L-leucine biosynthesis in an organism or community that the file does not name
Subsystem of bin_084 (David-Lee86/min-com-choc), a genome-scale metabolic model of an organism or community that the file does not name. It holds 6 reactions and 4 genes.

1. L-leucine:2-oxoglutarate aminotransferase
   L-leucine + 2-oxoglutarate <-> L-glutamate + 4-methyl-2-oxopentanoate  (cytosol)
   Genes: (bin_084_contig2_17190_17753_+) or (bin_084_contig2_16550_16780_+) or (bin_084_contig2_16777_17166_+)

2. 3-Carboxy-3-hydroxy-4-methylpentanoate 3-methyl-2-oxobutanoate-lyase
   acetyl-CoA + 3-methyl-2-oxobutanoate + H2O -> (2S)-2-isopropylmalate + coenzyme A + H+  (cytosol)
   Genes: bin_084_contig2_332441_334006_-

3. 3-isopropylmalate dehydratase
   2-isopropylmaleate + H2O <-> (2S)-2-isopropylmalate  (cytosol)

4. 3-Isopropylmalate:NAD+ oxidoreductase
   (2R,3S)-3-isopropylmalate + NAD+ -> (2S)-2-isopropyl-3-oxosuccinate + NADH + H+  (cytosol)

5. 2-Oxo-4-methyl-3-carboxypentanoate decarboxylation
   H+ + (2S)-2-isopropyl-3-oxosuccinate -> 4-methyl-2-oxopentanoate + CO2  (cytosol)

6. 3-isopropylmalate dehydratase
   (2R,3S)-3-isopropylmalate <-> 2-isopropylmaleate + H2O  (cytosol)